Beta-alanine metabolism in Cronobacter sakazakii ES35
Subsystem of AGORA2 Cronobacter sakazakii ES35, a genome-scale metabolic model of Cronobacter sakazakii ES35, version 2.01. It holds 8 reactions and 14 genes.

- 4-Aminobutanal + H2O + NAD+ => 4-Aminobutanoate + 2 H+ + NADH in the cytosol. Aminobutyraldehyde Dehydrogenase (EC 1.2.1.-, 1.2.1.19, 1.2.1.3), encoded by (WP_007850080.1 or UQ1_RS0112125) or UQ1_RS0111105 or (UQ1_RS0102450 or WP_038860337.1 or asd [WP_012126368.1]).
- 4-Aminobutanal + H2O + NADP+ <=> 4-Aminobutanoate + 2 H+ + NADPH in the cytosol. 4-Aminobutyraldehyde:nad[c]+ oxidoreductase (EC 1.2.1.3), encoded by WP_007850080.1 or UQ1_RS0112125.
- L-aspartate + H+ => beta-alanine + CO2 in the cytosol. Aspartate 1-Decarboxylase (EC 4.1.1.11, 4.1.1.15), encoded by 1159614.3.715.peg.
- Anserine + H2O <=> 3-Methylhistidine + beta-alanine in the cytosol. beta-Alanyl-N(pai)-methyl-L-histidine hydrolase, encoded by pepQ [WP_038859551.1].
- beta-Alanopine + H2O + NAD+ <=> beta-alanine + H+ + NADH + Pyruvate in the cytosol. N-(D-1-carboxyethyl)-beta-alanine:NAD+ oxidoreductase(beta-alanine-forming), encoded by folA [WP_004386239.1] or UQ1_RS0104270.
- H2O + N-Acetyl-beta-alanine <=> Acetate + beta-alanine in the cytosol. N-Acetyl-beta-alanine amidohydrolase, encoded by UQ1_RS0107980 or nagA [WP_029039333.1].
- beta-Alanyl-CoA <=> H+ + Ammonium + acryloyl-CoA(4-) in the cytosol. beta-Alanyl-CoA cmmonia-lyase, encoded by argH [WP_007892504.1] or UQ1_RS0120545.
- beta-Aminopropion aldehyde + H2O + NAD+ => beta-alanine + 2 H+ + NADH in the cytosol. Beta-Aminopropion Aldehyde:NAD+ Oxidoreductase, encoded by UQ1_RS0112125 or WP_007850080.1.

Genes: WP_007850080.1, UQ1_RS0112125, UQ1_RS0111105, UQ1_RS0102450, WP_038860337.1, asd, 1159614.3.715.peg, argH, UQ1_RS0120545, pepQ, folA, UQ1_RS0104270, UQ1_RS0107980, nagA